One subsystem of EMBL GEMs Turicibacter sanguinis PC909, a genome-scale metabolic model of Turicibacter sanguinis PC909: 7 reactions and 5 genes.
The model file names no subsystems; reactions are grouped by the subsystem or pathway that their identifiers have in BiGG, VMH, KEGG or MetaCyc, so a group may be only a fragment of its pathway.

1. Alkaline phosphatase  Dihydroneopterin, EC 3.1.3.1
   2-Amino-4-hydroxy-6-(erythro-1,2,3-trihydroxypropyl)dihydropteridine triphosphate + 3 H2O => Dihydroneopterin + 2 H+ + 3 Phosphate  (cytosol)
   Genes: HLK68_RS13910 [WP_040763755_1]

2. Formate-tetrahydrofolate ligase, EC 6.3.4.3
   ATP + Formate + 5,6,7,8-Tetrahydrofolate => 10-Formyltetrahydrofolate + ADP + Phosphate  (cytosol)
   Genes: HLK68_RS04280 [WP_006784954_1] or folD [WP_006785885_1]

3. Methenyltetrahydrofolate cyclohydrolase, EC 3.5.4.9
   H2O + 5,10-Methenyltetrahydrofolate <=> 10-Formyltetrahydrofolate + H+  (cytosol)
   Genes: HLK68_RS04280 [WP_006784954_1] or folD [WP_006785885_1]

4. Glycolaldehyde dehydrogenase, EC 1.2.1.21
   Glycolaldehyde + H2O + NAD+ => Glycolate + 2 H+ + NADH  (cytosol)

5. 2-amino-4-hydroxy-6-hydroxymethyldihydropteridine diphosphokinase
   ATP + 2 Amino 4 hydroxy 6 hydroxymethyl 7 8 dihydropteridine => AMP + H+ + 2 Amino 4 hydroxy 6 hydroxymethyl 7 8 dihydropteridine diphosphate  (cytosol)
   Genes: folK [WP_006783687_1]

6. Dihydropteroate synthase, EC 2.5.1.15
   4-Aminobenzoate + 2 Amino 4 hydroxy 6 hydroxymethyl 7 8 dihydropteridine diphosphate => Dihydropteroate + Diphosphate  (cytosol)
   Genes: WP_006783685.1

7. Methylenetetrahydrofolate dehydrogenase (NADP), EC 1.5.1.5
   5,10-Methylenetetrahydrofolate + NADP+ <=> 5,10-Methenyltetrahydrofolate + NADPH  (cytosol)
   Genes: folD [WP_006785885_1]

Genes: HLK68_RS13910, WP_006783685.1, HLK68_RS04280, folD, folK

Subsystem: Folate Metabolism